AGORA2 Bacillus cereus BDRD ST26: Aminosugar metabolism
Organism: Bacillus cereus BDRD ST26
13 reactions and 39 genes.

1. Phosphoacetylglucosamine Mutase (ACGAMPM), EC 5.4.2.3
   N-acetyl-D-glucosamine 6-phosphate(2-) <=> N-Acetyl-D-glucosamine 1-phosphate  (cytosol)
   Genes: BCERE0013_RS19675 or WP_001046083.1

2. UDP-N-Acetylglucosamine Diphosphorylase (UAGDP), EC 2.7.7.23
   N-Acetyl-D-glucosamine 1-phosphate + H+ + UTP => Diphosphate + UDP-N-acetyl-alpha-D-glucosamine(2-)  (cytosol)
   Genes: 526975.3.1433_5_4.peg

3. UDP-N-acetylglucosamine 2-epimerase (UAG2E), EC 5.1.3.14
   UDP-N-acetyl-alpha-D-glucosamine(2-) <=> UDP-N-acetyl-D-mannosamine  (cytosol)
   Genes: WP_000140134.1 or BCERE0013_RS26345 or BCERE0013_RS25165 or WP_000734425.1

4. beta-1,4-N-acetylmannosaminyltransferase (UACMAMAT), EC 2.4.1.187
   UDP-N-acetyl-D-mannosamine + Undecaprenyl diphospho N-acetyl-glucosamine <=> N-Acetyl-beta-D-mannosaminyl-1,4-N-acetyl-D- glucosaminyldiphosphoundecaprenol + H+ + UDP  (cytosol)
   Genes: BCERE0013_RS12830 or BCERE0013_RS25585

5. UDP-N-acetyl-D-mannosamine oxidoreductase (UACMAMO), EC 1.1.1.336
   H2O + 2 NAD+ + UDP-N-acetyl-D-mannosamine => 3 H+ + 2 NADH + UDP-N-acetyl-D-mannosaminouronate  (cytosol)
   Genes: WP_001103211.1

6. UDP-N-acetyl-D-glucosamine 2-epimerase (Hydrolysis) (UAG2EMA), EC 3.2.1.183, 5.1.3.14, 5.1.3.7
   H2O + UDP-N-acetyl-alpha-D-glucosamine(2-) <=> N-acetyl-D-mannosamine + H+ + UDP  (cytosol)
   Genes: BCERE0013_RS25165 or WP_000734425.1 or WP_000140134.1 or BCERE0013_RS26345

7. UDP-N-Acetylglucosamine 4-Epimerase (UAG4E), EC 5.1.3.7
   UDP-N-acetyl-alpha-D-glucosamine(2-) <=> UDP-N-acetyl-D-galactosamine(2-)  (cytosol)
   Genes: BCERE0013_RS05760 or WP_000517672.1 or BCERE0013_RS15500 or WP_000486161.1 or BCERE0013_RS01425 or WP_000996524.1 or BCERE0013_RS26325 or BCERE0013_RS26385 or WP_000996530.1 or BCERE0013_RS26370 or WP_000697854.1 or BCERE0013_RS25415 or WP_000723135.1 or BCERE0013_RS25440 or WP_000471738.1

8. UDP-N-acetylglucosamine 1-carboxyvinyltransferase (EC 2.5.1.7) (UAGCVT_r)
   Phosphoenolpyruvate + UDP-N-acetyl-alpha-D-glucosamine(2-) <=> phosphate + UDP-N-acetyl-3-O-(1-carboxyvinyl)-D-glucosamine  (cytosol)
   Genes: WP_000411260.1 or BCERE0013_RS26005 or WP_000413260.1 or BCERE0013_RS26240

9. N-Acetylglucosamine-6-Phosphate Deacetylase (AGDC), EC 3.5.1.25
   N-acetyl-D-glucosamine 6-phosphate(2-) + H2O => Acetate + D-Glucosamine 6-phosphate  (cytosol)
   Genes: WP_000021539.1 or WP_001993693.1 or BCERE0013_RS09485 or BCERE0013_RS19495

10. Glucosamine-6-Phosphate Deaminase (G6PDA), EC 3.5.99.6
   D-Glucosamine 6-phosphate + H2O => D-Fructose 6-phosphate + Ammonium  (cytosol)
   Genes: BCERE0013_RS19490 or WP_001024206.1

11. Glutamine-Fructose-6-Phosphate Transaminase (GF6PTA), EC 2.6.1.16
   D-Fructose 6-phosphate + L-glutamine => D-Glucosamine 6-phosphate + L-glutamate  (cytosol)
   Genes: 526975.3.2626.peg

12. CDPglucose 4,6-hydro-lyase (CDPGHL), EC 4.2.1.45
   CDPglucose => CDP-4-dehydro-6-deoxy-D-glucose + H2O  (cytosol)
   Genes: BCERE0013_RS15510 or (BCERE0013_RS16935 or WP_000416707.1)

13. UDPglucosamine 4-epimerase (G4E)
   UDP-glucosamine <=> UDP-galactosamine  (cytosol)
   Genes: BCERE0013_RS05760 or WP_000486161.1 or BCERE0013_RS15500 or WP_000517672.1 or BCERE0013_RS01425 or BCERE0013_RS26325 or WP_000996524.1 or BCERE0013_RS26370 or WP_000996530.1 or BCERE0013_RS26385 or BCERE0013_RS25415 or WP_000697854.1 or WP_000471738.1 or WP_000723135.1 or BCERE0013_RS25440

Genes: BCERE0013_RS19675, WP_001046083.1, WP_000021539.1, WP_001993693.1, BCERE0013_RS09485, BCERE0013_RS19495, BCERE0013_RS15510, BCERE0013_RS16935, WP_000416707.1, BCERE0013_RS05760, WP_000486161.1, BCERE0013_RS15500, WP_000517672.1, BCERE0013_RS01425, BCERE0013_RS26325, WP_000996524.1, BCERE0013_RS26370, WP_000996530.1, BCERE0013_RS26385, BCERE0013_RS25415, WP_000697854.1, WP_000471738.1, WP_000723135.1, BCERE0013_RS25440, BCERE0013_RS19490, WP_001024206.1, 526975.3.2626.peg, BCERE0013_RS12830, BCERE0013_RS25585, WP_001103211.1, WP_000140134.1, BCERE0013_RS26345, BCERE0013_RS25165, WP_000734425.1, WP_000411260.1, BCERE0013_RS26005, WP_000413260.1, BCERE0013_RS26240, 526975.3.1433_5_4.peg